# Microbial metabolism in diverse environments - Rhodococcus antarcticus (part 1 of 2)
KEGG pathway rant01120
Organism: Rhodococcus antarcticus (Prokaryotes > Bacteria > Actinomycetota > Rhodococcus)
Projected from a reference pathway through KEGG orthologs, so not all of it need apply to this organism.
Class: Pathway map

[Pentose phosphate pathway (Pentose phosphate cycle) (module M00004, complete in this genome)]
(1) beta-D-Glucose 6-phosphate <=> D-Glucono-1,5-lactone 6-phosphate. beta-D-Glucose 6-phosphate + NADP+ <=> D-Glucono-1,5-lactone 6-phosphate + NADPH + H+ (R02736, EC 1.1.1.363, 1.1.1.49). Catalysed by glucose-6-phosphate 1-dehydrogenase: zwf (RHODO2019_07095), RHODO2019_16295. Alternatively: beta-D-Glucose 6-phosphate + NAD+ <=> D-Glucono-1,5-lactone 6-phosphate + NADH + H+ (R10907, EC 1.1.1.363). Catalysed by glucose-6-phosphate 1-dehydrogenase: zwf, RHODO2019_16295.
(2) D-Glucono-1,5-lactone 6-phosphate <=> 6-Phospho-D-gluconate. D-Glucono-1,5-lactone 6-phosphate + H2O <=> 6-Phospho-D-gluconate (R02035, EC 3.1.1.31). Catalysed by 6-phosphogluconolactonase: pgl (RHODO2019_07085).
(3) 6-Phospho-D-gluconate <=> D-Ribulose 5-phosphate. 6-Phospho-D-gluconate + NADP+ <=> D-Ribulose 5-phosphate + CO2 + NADPH + H+ (R01528, EC 1.1.1.44). Catalysed by 6-phosphogluconate dehydrogenase: gndA (RHODO2019_08285), gnd (RHODO2019_16435). Alternatively: 6-Phospho-D-gluconate + NAD+ <=> D-Ribulose 5-phosphate + CO2 + NADH + H+ (R10221, EC 1.1.1.343). Catalysed by 6-phosphogluconate dehydrogenase: gndA, gnd.
(4) D-Ribulose 5-phosphate <=> D-Xylulose 5-phosphate (R01529, EC 5.1.3.1). Catalysed by ribulose-phosphate 3-epimerase: rpe (RHODO2019_07005).
(5) From the product of step 3: D-Ribulose 5-phosphate <=> D-Ribose 5-phosphate. D-Ribose 5-phosphate <=> D-Ribulose 5-phosphate (R01056, EC 5.3.1.6). Catalysed by ribose 5-phosphate isomerase B: RHODO2019_11505.
(6) D-Ribose 5-phosphate + D-Xylulose 5-phosphate <=> Sedoheptulose 7-phosphate + D-Glyceraldehyde 3-phosphate. Sedoheptulose 7-phosphate + D-Glyceraldehyde 3-phosphate <=> D-Ribose 5-phosphate + D-Xylulose 5-phosphate (R01641, EC 2.2.1.1). Catalysed by transketolase: tkt (RHODO2019_07105).
(7) Sedoheptulose 7-phosphate + D-Glyceraldehyde 3-phosphate <=> D-Erythrose 4-phosphate + D-Fructose 6-phosphate (R08575, EC 2.2.1.2). Catalysed by transaldolase: tal (RHODO2019_07100).
(8) D-Erythrose 4-phosphate + D-Xylulose 5-phosphate <=> D-Fructose 6-phosphate + D-Glyceraldehyde 3-phosphate. D-Fructose 6-phosphate + D-Glyceraldehyde 3-phosphate <=> D-Erythrose 4-phosphate + D-Xylulose 5-phosphate (R01067, EC 2.2.1.1). Catalysed by transketolase: tkt.
(9) D-Fructose 6-phosphate <=> alpha-D-Glucose 6-phosphate. alpha-D-Glucose 6-phosphate <=> D-Fructose 6-phosphate (R13199, EC 5.3.1.9). Catalysed by glucose-6-phosphate isomerase: pgi (RHODO2019_01055).
(10) alpha-D-Glucose 6-phosphate <=> beta-D-Glucose 6-phosphate (R02739, EC 5.3.1.9). Catalysed by glucose-6-phosphate isomerase: pgi.

[CAM (Crassulacean acid metabolism), dark (module M00168, complete in this genome)]
(1) Phosphoenolpyruvate + CO2 <=> Oxaloacetate. Orthophosphate + Oxaloacetate <=> H2O + Phosphoenolpyruvate + CO2 (R00345, EC 4.1.1.31). Catalysed by phosphoenolpyruvate carboxylase: ppc (RHODO2019_17420).
(2) Oxaloacetate <=> (S)-Malate. (S)-Malate + NAD+ <=> Oxaloacetate + NADH + H+ (R00342, EC 1.1.1.37). Catalysed by malate dehydrogenase: RHODO2019_02745.

[Reductive citrate cycle (Arnon-Buchanan cycle) (module M00173, partly present)]
(1) Acetyl-CoA <=> Pyruvate. 2 Reduced ferredoxin + Acetyl-CoA + CO2 + 2 H+ <=> 2 Oxidized ferredoxin + Pyruvate + CoA (R01196, EC 1.2.7.11). Catalysed by 2-oxoglutarate/2-oxoacid ferredoxin oxidoreductase subunit alpha: RHODO2019_02040; 2-oxoglutarate/2-oxoacid ferredoxin oxidoreductase subunit beta: RHODO2019_02035.
(2) Pyruvate <=> Phosphoenolpyruvate. ATP + Pyruvate + H2O <=> AMP + Phosphoenolpyruvate + Orthophosphate (R00199, EC 2.7.9.2). Catalysed by pyruvate, water dikinase: ppsA (RHODO2019_07515).
(3) Phosphoenolpyruvate <=> Oxaloacetate. Reaction R00345 (ppc), as in step 1 of module M00168.
(4) Oxaloacetate <=> (S)-Malate. Reaction R00342 (RHODO2019_02745), as in step 2 of module M00168.
(5) (S)-Malate <=> Fumarate. (S)-Malate <=> Fumarate + H2O (R01082, EC 4.2.1.2). Catalysed by fumarate hydratase, class II: RHODO2019_12740.
(6) Fumarate <=> Succinate. Quinone + Succinate <=> Hydroquinone + Fumarate (R02164, EC 1.3.5.1). Catalysed by succinate dehydrogenase flavoprotein subunit: sdhA (RHODO2019_02785), RHODO2019_05905; succinate dehydrogenase iron-sulfur subunit: RHODO2019_02780, RHODO2019_05910; succinate dehydrogenase cytochrome b subunit: sdhC (RHODO2019_02795), RHODO2019_05900; succinate dehydrogenase membrane anchor subunit: RHODO2019_02790.
(7) Succinate <=> Succinyl-CoA. ATP + Succinate + CoA <=> ADP + Orthophosphate + Succinyl-CoA (R00405, EC 6.2.1.5). Catalysed by succinyl-CoA synthetase alpha subunit: sucD (RHODO2019_02660); succinyl-CoA synthetase beta subunit: sucC (RHODO2019_02655).
(8) Succinyl-CoA <=> 2-Oxoglutarate. 2 Reduced ferredoxin + Succinyl-CoA + CO2 + 2 H+ <=> 2 Oxidized ferredoxin + 2-Oxoglutarate + CoA (R01197, EC 1.2.7.11, 1.2.7.3). Catalysed by 2-oxoglutarate/2-oxoacid ferredoxin oxidoreductase subunit alpha: RHODO2019_02040; 2-oxoglutarate/2-oxoacid ferredoxin oxidoreductase subunit beta: RHODO2019_02035.
(9) 2-Oxoglutarate <=> Isocitrate. Isocitrate + NADP+ <=> 2-Oxoglutarate + CO2 + NADPH + H+ (R00267, EC 1.1.1.42). Catalysed by isocitrate dehydrogenase: RHODO2019_02750.
(10) Isocitrate <=> cis-Aconitate. Isocitrate <=> cis-Aconitate + H2O (R01900, EC 4.2.1.3). Catalysed by aconitate hydratase: RHODO2019_05895, RHODO2019_07245.
(11) cis-Aconitate <=> Citrate. Citrate <=> cis-Aconitate + H2O (R01325, EC 4.2.1.3). Catalysed by aconitate hydratase: RHODO2019_05895, RHODO2019_07245.
(12) Citrate <=> (3S)-Citryl-CoA. Reaction R01322. No gene is listed for this step.
(13) (3S)-Citryl-CoA <=> Oxaloacetate + Acetyl-CoA. Reaction R00354. No gene is listed for this step.

[Reductive pentose phosphate cycle (Calvin cycle) (module M00165, partly present)]
(1) CO2 + D-Ribulose 1,5-bisphosphate <=> 3-Phospho-D-glycerate. Reaction R00024. No gene is listed for this step.
(2) 3-Phospho-D-glycerate <=> 3-Phospho-D-glyceroyl phosphate. ATP + 3-Phospho-D-glycerate <=> ADP + 3-Phospho-D-glyceroyl phosphate (R01512, EC 2.7.2.3). Catalysed by phosphoglycerate kinase: RHODO2019_07065.
(3) 3-Phospho-D-glyceroyl phosphate <=> D-Glyceraldehyde 3-phosphate. D-Glyceraldehyde 3-phosphate + Orthophosphate + NAD+ <=> 3-Phospho-D-glyceroyl phosphate + NADH + H+ (R01061, EC 1.2.1.12). Catalysed by glyceraldehyde 3-phosphate dehydrogenase (phosphorylating): gap (RHODO2019_07060).
(4) D-Glyceraldehyde 3-phosphate <=> Glycerone phosphate (R01015, EC 5.3.1.1). Catalysed by triosephosphate isomerase (TIM): tpiA (RHODO2019_07070).
(5) D-Glyceraldehyde 3-phosphate + Glycerone phosphate <=> D-Fructose 1,6-bisphosphate. D-Fructose 1,6-bisphosphate <=> Glycerone phosphate + D-Glyceraldehyde 3-phosphate (R01068, EC 4.1.2.13). Catalysed by fructose-bisphosphate aldolase, class I: RHODO2019_05995; fructose-bisphosphate aldolase, class II: fbaA (RHODO2019_00505), RHODO2019_18470.
(6) D-Fructose 1,6-bisphosphate <=> D-Fructose 6-phosphate. D-Fructose 1,6-bisphosphate + H2O <=> D-Fructose 6-phosphate + Orthophosphate (R00762, EC 3.1.3.11). Catalysed by fructose-1,6-bisphosphatase II: glpX (RHODO2019_12725).
(7) D-Fructose 6-phosphate + D-Glyceraldehyde 3-phosphate <=> D-Erythrose 4-phosphate + D-Xylulose 5-phosphate. Reaction R01067 (tkt), as in step 8 of module M00004.
(8) D-Erythrose 4-phosphate + Glycerone phosphate <=> Sedoheptulose 1,7-bisphosphate. Sedoheptulose 1,7-bisphosphate <=> Glycerone phosphate + D-Erythrose 4-phosphate (R01829, EC 4.1.2.13). Catalysed by fructose-bisphosphate aldolase, class I: RHODO2019_05995; fructose-bisphosphate aldolase, class II: fbaA, RHODO2019_18470.
(9) From the product of step 7: D-Erythrose 4-phosphate + D-Fructose 6-phosphate <=> Sedoheptulose 7-phosphate + D-Glyceraldehyde 3-phosphate. Reaction R08575 (tal), as in step 7 of module M00004.
(10) From the product of step 8: Sedoheptulose 1,7-bisphosphate <=> Sedoheptulose 7-phosphate. Reaction R01845. No gene is listed for this step.
(11) Sedoheptulose 7-phosphate + D-Glyceraldehyde 3-phosphate <=> D-Ribose 5-phosphate + D-Xylulose 5-phosphate. Reaction R01641 (tkt), as in step 6 of module M00004.
(12) D-Ribose 5-phosphate <=> D-Ribulose 5-phosphate. Reaction R01056 (RHODO2019_11505), as in step 5 of module M00004.
(13) From the product of step 11: D-Xylulose 5-phosphate <=> D-Ribulose 5-phosphate. Reaction R01529 (rpe), as in step 4 of module M00004.
(14) D-Ribulose 5-phosphate <=> D-Ribulose 1,5-bisphosphate. Reaction R01523. No gene is listed for this step.

[Formaldehyde assimilation, serine pathway (module M00346, partly present)]
(1) Glycine <=> L-Serine. 5,10-Methylenetetrahydrofolate + Glycine + H2O <=> Tetrahydrofolate + L-Serine (R00945, EC 2.1.2.1). Catalysed by glycine hydroxymethyltransferase: RHODO2019_03820.
(2) L-Serine <=> Hydroxypyruvate. Reaction R00588. No gene is listed for this step.
(3) Hydroxypyruvate <=> D-Glycerate. Reaction R01388. No gene is listed for this step.
(4) D-Glycerate <=> 2-Phospho-D-glycerate. D-Glycerate + ATP <=> 2-Phospho-D-glycerate + ADP (R08572, EC 2.7.1.165). Catalysed by glycerate 2-kinase: RHODO2019_13785.
(5) 2-Phospho-D-glycerate <=> Phosphoenolpyruvate. 2-Phospho-D-glycerate <=> Phosphoenolpyruvate + H2O (R00658, EC 4.2.1.11). Catalysed by enolase 1/2/3: eno (RHODO2019_12935).
(6) Phosphoenolpyruvate <=> Oxaloacetate. Reaction R00345 (ppc), as in step 1 of module M00168.
(7) Oxaloacetate <=> (S)-Malate. Reaction R00342 (RHODO2019_02745), as in step 2 of module M00168.
(8) (S)-Malate <=> L-Malyl-CoA. Reaction R01256. No gene is listed for this step.
(9) L-Malyl-CoA <=> Glyoxylate. L-Malyl-CoA <=> Acetyl-CoA + Glyoxylate (R00473, EC 4.1.3.24). Catalysed by malyl-CoA/(S)-citramalyl-CoA lyase: RHODO2019_08890.
(10) Glyoxylate <=> Glycine. Reaction R00588. No gene is listed for this step.

[Phenylacetate degradation, phenylaxetate => acetyl-CoA/succinyl-CoA (module M00878, partly present)]
(1) Phenylacetic acid <=> Phenylacetyl-CoA. ATP + Phenylacetic acid + CoA <=> AMP + Diphosphate + Phenylacetyl-CoA (R02539, EC 6.2.1.30). Catalysed by phenylacetate-CoA ligase: paaF (RHODO2019_05450).
(2) Phenylacetyl-CoA <=> 2-(1,2-Epoxy-1,2-dihydrophenyl)acetyl-CoA. Phenylacetyl-CoA + Oxygen + NADPH + H+ <=> 2-(1,2-Epoxy-1,2-dihydrophenyl)acetyl-CoA + H2O + NADP+ (R09838, EC 1.14.13.149). Catalysed by ring-1,2-phenylacetyl-CoA epoxidase subunit PaaA: paaA (RHODO2019_07615); ring-1,2-phenylacetyl-CoA epoxidase subunit PaaB: paaB (RHODO2019_07620); ring-1,2-phenylacetyl-CoA epoxidase subunit PaaC: paaC (RHODO2019_07625); ring-1,2-phenylacetyl-CoA epoxidase subunit PaaD: paaJ (RHODO2019_07630); ring-1,2-phenylacetyl-CoA epoxidase subunit PaaE: paaK (RHODO2019_07635).
(3) 2-(1,2-Epoxy-1,2-dihydrophenyl)acetyl-CoA <=> 2-Oxepin-2(3H)-ylideneacetyl-CoA (R09837, EC 5.3.3.18). Catalysed by 2-(1,2-epoxy-1,2-dihydrophenyl)acetyl-CoA isomerase: RHODO2019_11615, RHODO2019_13490.
(4) 2-Oxepin-2(3H)-ylideneacetyl-CoA <=> 3-Oxo-5,6-dehydrosuberyl-CoA semialdehyde. Reaction R09836. No gene is listed for this step.
(5) 3-Oxo-5,6-dehydrosuberyl-CoA semialdehyde <=> 3-Oxo-5,6-dehydrosuberyl-CoA. Reaction R09820. No gene is listed for this step.
(6) 3-Oxo-5,6-dehydrosuberyl-CoA <=> 5-Carboxy-2-pentenoyl-CoA. 3-Oxo-5,6-dehydrosuberyl-CoA + CoA <=> 5-Carboxy-2-pentenoyl-CoA + Acetyl-CoA (R09839, EC 2.3.1.223). Catalysed by 2-(1,2-epoxy-1,2-dihydrophenyl)acetyl-CoA isomerase: RHODO2019_11615, RHODO2019_13490.
(7) 5-Carboxy-2-pentenoyl-CoA <=> (3S)-3-Hydroxyadipyl-CoA. 5-Carboxy-2-pentenoyl-CoA + H2O <=> (3S)-3-Hydroxyadipyl-CoA (R06942, EC 4.2.1.17). Catalysed by enoyl-CoA hydratase: RHODO2019_02045; 3-hydroxyacyl-CoA dehydrogenase / enoyl-CoA hydratase / 3-hydroxybutyryl-CoA epimerase: RHODO2019_05760.
(8) (3S)-3-Hydroxyadipyl-CoA <=> 3-Oxoadipyl-CoA. (3S)-3-Hydroxyadipyl-CoA + NAD+ <=> 3-Oxoadipyl-CoA + NADH + H+ (R06941, EC 1.1.1.157, 1.1.1.35). Catalysed by 3-hydroxybutyryl-CoA dehydrogenase: RHODO2019_03940, RHODO2019_17315; 3-hydroxyacyl-CoA dehydrogenase / enoyl-CoA hydratase / 3-hydroxybutyryl-CoA epimerase: RHODO2019_05760.
(9) 3-Oxoadipyl-CoA <=> Succinyl-CoA. Reaction R00829. No gene is listed for this step.

[Methylcitrate cycle (module M00982, partly present)]
(1) Oxaloacetate + Propanoyl-CoA <=> 2-Methylcitrate. Reaction R00931. No gene is listed for this step.
(2) 2-Methylcitrate <=> 2-Methyl-trans-aconitate. Reaction R11263. No gene is listed for this step.
(3) 2-Methyl-trans-aconitate <=> (Z)-But-2-ene-1,2,3-tricarboxylate. Reaction R11264. No gene is listed for this step.
(4) (Z)-But-2-ene-1,2,3-tricarboxylate <=> (2S,3R)-3-Hydroxybutane-1,2,3-tricarboxylate. (2S,3R)-3-Hydroxybutane-1,2,3-tricarboxylate <=> (Z)-But-2-ene-1,2,3-tricarboxylate + H2O (R04425, EC 4.2.1.99). Catalysed by aconitate hydratase A / 2-methylisocitrate dehydratase: RHODO2019_05895, RHODO2019_07245.
(5) (2S,3R)-3-Hydroxybutane-1,2,3-tricarboxylate <=> Succinate. Reaction R00409. No gene is listed for this step.
(6) Succinate <=> Fumarate. Reaction R02164 (sdhA, RHODO2019_05905, RHODO2019_02780, RHODO2019_05910, sdhC, RHODO2019_05900, RHODO2019_02790), as in step 6 of module M00173.
(7) Fumarate <=> (S)-Malate. Reaction R01082 (RHODO2019_12740), as in step 5 of module M00173.
(8) (S)-Malate <=> Oxaloacetate. Reaction R00342 (RHODO2019_02745), as in step 2 of module M00168. Alternatively: (S)-Malate + Quinone <=> Oxaloacetate + Hydroquinone (R00361, EC 1.1.5.4). Catalysed by malate dehydrogenase (quinone): RHODO2019_16550.

[Ectoine biosynthesis, aspartate => ectoine (module M00033, partly present)]
(1) L-Aspartate <=> 4-Phospho-L-aspartate. ATP + L-Aspartate <=> ADP + 4-Phospho-L-aspartate (R00480, EC 2.7.2.4). Catalysed by aspartate kinase: RHODO2019_15355.
(2) 4-Phospho-L-aspartate <=> L-Aspartate 4-semialdehyde. L-Aspartate 4-semialdehyde + Orthophosphate + NADP+ <=> 4-Phospho-L-aspartate + NADPH + H+ (R02291, EC 1.2.1.11). Catalysed by aspartate-semialdehyde dehydrogenase: RHODO2019_15350.
(3) L-Aspartate 4-semialdehyde <=> L-2,4-Diaminobutanoate. Reaction R06977. No gene is listed for this step.
(4) L-2,4-Diaminobutanoate <=> N(gamma)-Acetyldiaminobutyrate. Reaction R06978. No gene is listed for this step.
(5) N(gamma)-Acetyldiaminobutyrate <=> Ectoine. N(gamma)-Acetyldiaminobutyrate <=> H2O + Ectoine (R06979, EC 4.2.1.108). Catalysed by L-ectoine synthase: RHODO2019_00555.

[Dissimilatory nitrate reduction, nitrate => ammonia (module M00530, partly present)]
(1) Nitrate <=> Nitrite. Nitrite + Acceptor + H2O <=> Nitrate + Reduced acceptor (R00798, EC 1.7.99.-). Catalysed by nitrate reductase / nitrite oxidoreductase, alpha subunit: RHODO2019_08510; nitrate reductase / nitrite oxidoreductase, beta subunit: narH (RHODO2019_08505); nitrate reductase gamma subunit: narI (RHODO2019_08495). Alternatively: Nitrate + Hydroquinone <=> Nitrite + Quinone + H2O (R09497, EC 1.7.5.1). Catalysed by nitrate reductase / nitrite oxidoreductase, alpha subunit: RHODO2019_08510; nitrate reductase / nitrite oxidoreductase, beta subunit: narH; nitrate reductase gamma subunit: narI.
(2) Nitrite <=> Ammonia. Reaction R00787 or R05712. No gene is listed for this step.

[Further reactions]
* Acetyl-CoA <=> Malonyl-CoA. ATP + Acetyl-CoA + HCO3- <=> ADP + Orthophosphate + Malonyl-CoA (R00742, EC 6.4.1.2). Catalysed by acetyl-CoA carboxylase biotin carboxyl carrier protein: RHODO2019_03660; acetyl-CoA/propionyl-CoA/long-chain acyl-CoA carboxylase, biotin carboxylase, biotin carboxyl carrier protein: RHODO2019_03250; acetyl-CoA/propionyl-CoA carboxylase carboxyl transferase subunit: RHODO2019_10685.
* 3-Hydroxypropionyl-CoA <=> Propenoyl-CoA. 3-Hydroxypropionyl-CoA <=> Propenoyl-CoA + H2O (R03045, EC 4.2.1.17). Catalysed by enoyl-CoA hydratase: RHODO2019_02045; 3-hydroxyacyl-CoA dehydrogenase / enoyl-CoA hydratase / 3-hydroxybutyryl-CoA epimerase: RHODO2019_05760.
* Propanoyl-CoA <=> (S)-Methylmalonyl-CoA. ATP + Propanoyl-CoA + HCO3- <=> ADP + Orthophosphate + (S)-Methylmalonyl-CoA (R01859, EC 6.4.1.3). Catalysed by acetyl-CoA/propionyl-CoA/long-chain acyl-CoA carboxylase, biotin carboxylase, biotin carboxyl carrier protein: RHODO2019_03250; acetyl-CoA/propionyl-CoA carboxylase carboxyl transferase subunit: RHODO2019_10685; propionyl-CoA/long-chain acyl-CoA carboxylase carboxyl transferase subunit: RHODO2019_03280; acyl-CoA carboxylase epsilon subunit: RHODO2019_03275.
* (S)-Methylmalonyl-CoA <=> (R)-Methylmalonyl-CoA. (R)-Methylmalonyl-CoA <=> (S)-Methylmalonyl-CoA (R02765, EC 5.1.99.1). Catalysed by methylmalonyl-CoA/ethylmalonyl-CoA epimerase: mce (RHODO2019_03965).
* (R)-Methylmalonyl-CoA <=> Succinyl-CoA (R00833, EC 5.4.99.2). Catalysed by methylmalonyl-CoA mutase: RHODO2019_02905, scpA (RHODO2019_02910).
* Propanoyl-CoA <=> L-erythro-3-Methylmalyl-CoA. Propanoyl-CoA + Glyoxylate <=> L-erythro-3-Methylmalyl-CoA (R00934, EC 4.1.3.24). Catalysed by malyl-CoA/(S)-citramalyl-CoA lyase: RHODO2019_08890.
* (3S)-Citramalyl-CoA <=> Acetyl-CoA + Pyruvate (R00237, EC 4.1.3.25). Catalysed by malyl-CoA/(S)-citramalyl-CoA lyase: RHODO2019_08890.
* Crotonoyl-CoA <=> (S)-3-Hydroxybutanoyl-CoA. (S)-3-Hydroxybutanoyl-CoA <=> Crotonoyl-CoA + H2O (R03026, EC 4.2.1.17). Catalysed by enoyl-CoA hydratase: RHODO2019_02045; 3-hydroxyacyl-CoA dehydrogenase / enoyl-CoA hydratase / 3-hydroxybutyryl-CoA epimerase: RHODO2019_05760.
* (S)-3-Hydroxybutanoyl-CoA <=> Acetoacetyl-CoA. (S)-3-Hydroxybutanoyl-CoA + NAD+ <=> Acetoacetyl-CoA + NADH + H+ (R01975, EC 1.1.1.35). Catalysed by 3-hydroxyacyl-CoA dehydrogenase / enoyl-CoA hydratase / 3-hydroxybutyryl-CoA epimerase: RHODO2019_05760.
* Acetoacetyl-CoA <=> Acetyl-CoA. 2 Acetyl-CoA <=> CoA + Acetoacetyl-CoA (R00238, EC 2.3.1.9). Catalysed by acetyl-CoA C-acetyltransferase: RHODO2019_03970, RHODO2019_05765, RHODO2019_11600, RHODO2019_12890, RHODO2019_17765.
* 2-Hydroxymuconate <=> gamma-Oxalocrotonate (R03966, EC 5.3.2.6). Catalysed by 4-oxalocrotonate tautomerase: RHODO2019_03140, RHODO2019_16900, RHODO2019_17050.
* 2-Hydroxy-5-methyl-cis,cis-muconate <=> 2-Oxo-5-methyl-cis-muconate (R05389, EC 5.3.2.6). Catalysed by 4-oxalocrotonate tautomerase: RHODO2019_03140, RHODO2019_16900, RHODO2019_17050.
* (2S)-Ethylmalonyl-CoA <=> (2R)-Ethylmalonyl-CoA (R09979, EC 5.1.99.1). Catalysed by methylmalonyl-CoA/ethylmalonyl-CoA epimerase: mce.
* (2R)-Ethylmalonyl-CoA <=> (2S)-Methylsuccinyl-CoA (R09292, EC 5.4.99.63). Catalysed by ethylmalonyl-CoA mutase: RHODO2019_03895.
* Oxaloacetate + Acetyl-CoA <=> Citrate. Citrate + CoA <=> Acetyl-CoA + H2O + Oxaloacetate (R00351, EC 2.3.3.1). Catalysed by citrate synthase: RHODO2019_13910, RHODO2019_13945.
* Isocitrate <=> Oxalosuccinate. Isocitrate + NADP+ <=> Oxalosuccinate + NADPH + H+ (R01899, EC 1.1.1.42). Catalysed by isocitrate dehydrogenase: RHODO2019_02750.
* Oxalosuccinate <=> 2-Oxoglutarate. Oxalosuccinate <=> 2-Oxoglutarate + CO2 (R00268, EC 1.1.1.42). Catalysed by isocitrate dehydrogenase: RHODO2019_02750.
* 2-Oxoglutarate <=> L-Glutamate. L-Glutamate + NADP+ + H2O <=> 2-Oxoglutarate + Ammonia + NADPH + H+ (R00248, EC 1.4.1.13, 1.4.1.4). Catalysed by glutamate dehydrogenase (NADP+): gdhA (RHODO2019_02885); glutamate synthase (NADPH) large chain: gltB (RHODO2019_09510), gltB (RHODO2019_13865); glutamate synthase (NADPH) small chain: RHODO2019_09505, RHODO2019_13870.
* 5-Oxopentanoate <=> Glutarate. 5-Oxopentanoate + NAD+ + H2O <=> Glutarate + NADH + H+ (R02401, EC 1.2.1.20). Catalysed by succinate-semialdehyde dehydrogenase / glutarate-semialdehyde dehydrogenase: RHODO2019_12515, RHODO2019_13205.
* (S)-2-Hydroxyglutarate <=> 2-Oxoglutarate. (S)-2-Hydroxyglutarate + Quinone <=> 2-Oxoglutarate + Hydroquinone (R12217, EC 1.1.5.13). Catalysed by (S)-2-hydroxyglutarate dehydrogenase: lhgO (RHODO2019_13245).
* Glutaryl-CoA <=> Crotonoyl-CoA. Glutaryl-CoA + Electron-transferring flavoprotein <=> Crotonoyl-CoA + Reduced electron-transferring flavoprotein + CO2 (R02488, EC 1.3.8.6). Catalysed by glutaryl-CoA dehydrogenase: RHODO2019_00435, RHODO2019_06250, RHODO2019_06255.
* trans-Cinnamate <=> cis-3-(3-Carboxyethenyl)-3,5-cyclohexadiene-1,2-diol. trans-Cinnamate + Oxygen + NADH + H+ <=> cis-3-(3-Carboxyethenyl)-3,5-cyclohexadiene-1,2-diol + NAD+ (R06783, EC 1.14.12.19). Catalysed by 3-phenylpropionate/trans-cinnamate dioxygenase ferredoxin reductase component: RHODO2019_13285.
* Acetate <=> Acetyl phosphate. ATP + Acetate <=> ADP + Acetyl phosphate (R00315, EC 2.7.2.1). Catalysed by acetate kinase: RHODO2019_08640.
* Acetate <=> Acetyl-CoA. ATP + Acetate + CoA <=> AMP + Diphosphate + Acetyl-CoA (R00235, EC 6.2.1.1). Catalysed by acetyl-CoA synthetase: acs (RHODO2019_11400), RHODO2019_13070, acs (RHODO2019_15220).
* 10-Formyltetrahydrofolate <=> 5,10-Methenyltetrahydrofolate. 5,10-Methenyltetrahydrofolate + H2O <=> 10-Formyltetrahydrofolate + H+ (R01655, EC 3.5.4.9). Catalysed by methylenetetrahydrofolate dehydrogenase (NADP+) / methenyltetrahydrofolate cyclohydrolase: RHODO2019_02725.
* 5,10-Methenyltetrahydrofolate <=> 5,10-Methylenetetrahydrofolate. 5,10-Methylenetetrahydrofolate + NADP+ <=> 5,10-Methenyltetrahydrofolate + NADPH (R01220, EC 1.5.1.5). Catalysed by methylenetetrahydrofolate dehydrogenase (NADP+) / methenyltetrahydrofolate cyclohydrolase: RHODO2019_02725.
* 5,10-Methylenetetrahydrofolate <=> 5-Methyltetrahydrofolate. 5-Methyltetrahydrofolate + NAD+ <=> 5,10-Methylenetetrahydrofolate + NADH + H+ (R07168, EC 1.5.1.54). Catalysed by methylenetetrahydrofolate reductase (NADH): metF (RHODO2019_09925).
* 5-Amino-6-(1-D-ribitylamino)uracil <=> 5-Amino-5-(4-hydroxybenzyl)-6-(D-ribitylimino)-5,6-dihydrouracil. 5-Amino-6-(1-D-ribitylamino)uracil + L-Tyrosine + S-Adenosyl-L-methionine <=> 5-Amino-5-(4-hydroxybenzyl)-6-(D-ribitylimino)-5,6-dihydrouracil + Iminoglycine + L-Methionine + 5'-Deoxyadenosine (R12161, EC 2.5.1.147). Catalysed by FO synthase: RHODO2019_12410.
* 5-Amino-5-(4-hydroxybenzyl)-6-(D-ribitylimino)-5,6-dihydrouracil <=> 7,8-Didemethyl-8-hydroxy-5-deazariboflavin. 5-Amino-5-(4-hydroxybenzyl)-6-(D-ribitylimino)-5,6-dihydrouracil + S-Adenosyl-L-methionine <=> 7,8-Didemethyl-8-hydroxy-5-deazariboflavin + Ammonia + L-Methionine + 5'-Deoxyadenosine (R12162, EC 4.3.1.32). Catalysed by FO synthase: RHODO2019_12410.
* (2S)-Lactyl-2-diphospho-5'-guanosine + 7,8-Didemethyl-8-hydroxy-5-deazariboflavin <=> Coenzyme F420-0. 7,8-Didemethyl-8-hydroxy-5-deazariboflavin + (2S)-Lactyl-2-diphospho-5'-guanosine <=> Coenzyme F420-0 + GMP (R09398, EC 2.7.8.28). Catalysed by LPPG:FO 2-phospho-L-lactate transferase: cofD (RHODO2019_03500).
* Coenzyme F420-0 <=> Coenzyme F420-1. Coenzyme F420-0 + GTP + L-Glutamate <=> Coenzyme F420-1 + GDP + Orthophosphate (R09399, EC 6.3.2.31). Catalysed by dehydro coenzyme F420 reductase / coenzyme F420-0:L-glutamate ligase / coenzyme F420-1:gamma-L-glutamate ligase: RHODO2019_03495.
* Coenzyme F420-1 <=> Coenzyme F420. Coenzyme F420-1 + GTP + L-Glutamate <=> Coenzyme F420 + GDP + Orthophosphate (R09400, EC 6.3.2.34). Catalysed by dehydro coenzyme F420 reductase / coenzyme F420-0:L-glutamate ligase / coenzyme F420-1:gamma-L-glutamate ligase: RHODO2019_03495.
* (2R)-O-Phospho-3-sulfolactate <=> (2R)-3-Sulfolactate. (2R)-O-Phospho-3-sulfolactate + H2O <=> (2R)-3-Sulfolactate + Orthophosphate (R05789, EC 3.1.3.71). Catalysed by 2-phosphosulfolactate phosphatase: RHODO2019_10515.
* (2R)-3-Sulfolactate <=> 3-Sulfopyruvate. (2R)-3-Sulfolactate + NAD+ <=> 3-Sulfopyruvate + NADH + H+ (R07136, EC 1.1.1.37). Catalysed by malate dehydrogenase: RHODO2019_02745.
* L-Ribulose 5-phosphate <=> D-Xylulose 5-phosphate (R05850, EC 5.1.3.4). Catalysed by L-ribulose-5-phosphate 4-epimerase: RHODO2019_18875.
* 3-Oxopropanoate <=> Acetyl-CoA. 3-Oxopropanoate + CoA + NAD+ <=> Acetyl-CoA + CO2 + NADH + H+ (R00705, EC 1.2.1.18, 1.2.1.27). Catalysed by malonate-semialdehyde dehydrogenase (acetylating) / methylmalonate-semialdehyde dehydrogenase: RHODO2019_16630.
* 3-Oxopropanoate <=> Acetyl-CoA. 3-Oxopropanoate + CoA + NADP+ <=> Acetyl-CoA + CO2 + NADPH + H+ (R00706, EC 1.2.1.18). Catalysed by malonate-semialdehyde dehydrogenase (acetylating) / methylmalonate-semialdehyde dehydrogenase: RHODO2019_16630.
* D-Fructose 6-phosphate <=> D-Fructose 1,6-bisphosphate. ATP + D-Fructose 6-phosphate <=> ADP + D-Fructose 1,6-bisphosphate (R00756, EC 2.7.1.11). Catalysed by ATP-dependent phosphofructokinase / diphosphate-dependent phosphofructokinase: RHODO2019_04140.
* 2-Oxo-2,3-dihydrofuran-5-acetate <=> 3-Oxoadipate. 2-Oxo-2,3-dihydrofuran-5-acetate + H2O <=> 3-Oxoadipate (R02991, EC 3.1.1.24). Catalysed by 3-oxoadipate enol-lactonase / 4-carboxymuconolactone decarboxylase: pcaD (RHODO2019_00240).
* Thiosulfate <=> Tetrathionate. 2 Thiosulfate + Decylubiquinone <=> Tetrathionate + Decylubiquinol (R07177, EC 1.8.5.2). Catalysed by thiosulfate dehydrogenase (quinone) large subunit: RHODO2019_13460.
* Acetaldehyde <=> Acetate. Acetaldehyde + NAD+ + H2O <=> Acetate + NADH + H+ (R00710, EC 1.2.1.3). Catalysed by aldehyde dehydrogenase (NAD+): RHODO2019_02855.
* Glycolate <=> Glyoxylate. Glycolate + Oxygen <=> Glyoxylate + Hydrogen peroxide (R00475, EC 1.1.3.15). Catalysed by glycolate dehydrogenase FAD-linked subunit: RHODO2019_05325, RHODO2019_13585; glycolate dehydrogenase FAD-binding subunit: RHODO2019_05320; glycolate dehydrogenase iron-sulfur subunit: glcF (RHODO2019_05315).
* Glycolate <=> Glyoxylate. Glycolate + Acceptor <=> Glyoxylate + Reduced acceptor (R00476, EC 1.1.99.14). Catalysed by glycolate dehydrogenase FAD-linked subunit: RHODO2019_05325, RHODO2019_13585; glycolate dehydrogenase FAD-binding subunit: RHODO2019_05320; glycolate dehydrogenase iron-sulfur subunit: glcF.
* (S)-Malate <=> Glyoxylate. (S)-Malate + CoA <=> Acetyl-CoA + H2O + Glyoxylate (R00472, EC 2.3.3.9). Catalysed by malate synthase: RHODO2019_08750.
* Pyruvate <=> Phosphoenolpyruvate. ATP + Pyruvate <=> ADP + Phosphoenolpyruvate (R00200, EC 2.7.1.40). Catalysed by pyruvate kinase: pyk (RHODO2019_09500).
* Enolpyruvoyl-2-diphospho-5'-guanosine + 7,8-Didemethyl-8-hydroxy-5-deazariboflavin <=> Dehydro coenzyme F420-0. Enolpyruvoyl-2-diphospho-5'-guanosine + 7,8-Didemethyl-8-hydroxy-5-deazariboflavin <=> GMP + Dehydro coenzyme F420-0 (R12648, EC 2.7.8.28). Catalysed by LPPG:FO 2-phospho-L-lactate transferase: cofD.
* Dehydro coenzyme F420-0 <=> Coenzyme F420-0. Coenzyme F420-0 + FMN <=> Dehydro coenzyme F420-0 + Reduced FMN (R12720, EC 1.3.8.17). Catalysed by dehydro coenzyme F420 reductase / coenzyme F420-0:L-glutamate ligase / coenzyme F420-1:gamma-L-glutamate ligase: RHODO2019_03495.
* Pyruvate <=> Acetyl-CoA. Pyruvate + CoA + NAD+ <=> Acetyl-CoA + CO2 + NADH + H+ (R00209, EC 1.2.1.104). Catalysed by pyruvate dehydrogenase E1 component: aceE (RHODO2019_10645), RHODO2019_11710; dihydrolipoyl dehydrogenase: lpdA (RHODO2019_10195); pyruvate dehydrogenase E2 component (dihydrolipoyllysine-residue acetyltransferase): sucB (RHODO2019_10200).
* Succinate semialdehyde <=> Succinate. Succinate semialdehyde + NAD+ + H2O <=> Succinate + NADH + H+ (R00713, EC 1.2.1.16). Catalysed by succinate-semialdehyde dehydrogenase / glutarate-semialdehyde dehydrogenase: RHODO2019_12515, RHODO2019_13205.
* Succinate semialdehyde <=> Succinate. Succinate semialdehyde + NADP+ + H2O <=> Succinate + NADPH + H+ (R00714, EC 1.2.1.16, 1.2.1.79). Catalysed by succinate-semialdehyde dehydrogenase / glutarate-semialdehyde dehydrogenase: RHODO2019_12515, RHODO2019_13205.
* (S)-3-Hydroxybutanoyl-CoA <=> Acetoacetyl-CoA. (S)-3-Hydroxybutanoyl-CoA + NADP+ <=> Acetoacetyl-CoA + NADPH + H+ (R01976, EC 1.1.1.157). Catalysed by 3-hydroxybutyryl-CoA dehydrogenase: RHODO2019_03940, RHODO2019_17315.
* Oxaloacetate <=> Phosphoenolpyruvate. GTP + Oxaloacetate <=> GDP + Phosphoenolpyruvate + CO2 (R00431, EC 4.1.1.32). Catalysed by phosphoenolpyruvate carboxykinase (GTP): RHODO2019_08470, RHODO2019_17335.
* Oxaloacetate <=> Phosphoenolpyruvate. ITP + Oxaloacetate <=> IDP + Phosphoenolpyruvate + CO2 (R00726, EC 4.1.1.32). Catalysed by phosphoenolpyruvate carboxykinase (GTP): RHODO2019_08470, RHODO2019_17335.
* L-Glutamate <=> L-Glutamine. 2 L-Glutamate + NADP+ <=> L-Glutamine + 2-Oxoglutarate + NADPH + H+ (R00114, EC 1.4.1.13). Catalysed by glutamate synthase (NADPH) large chain: gltB; glutamate synthase (NADPH) small chain: RHODO2019_09505, RHODO2019_13870.
* L-Glutamate <=> 2-Oxoglutarate. L-Glutamate + NAD+ + H2O <=> 2-Oxoglutarate + Ammonia + NADH + H+ (R00243, EC 1.4.1.2). Catalysed by glutamate dehydrogenase: RHODO2019_11575.
* 2-Oxoglutarate <=> Succinyl-CoA. 2-Oxoglutarate + CoA + NAD+ <=> Succinyl-CoA + CO2 + NADH + H+ (R08549, EC 1.2.1.105). Catalysed by dihydrolipoyl dehydrogenase: lpdA; multifunctional 2-oxoglutarate metabolism enzyme: RHODO2019_03735.
* L-Glutamate <=> 4-Aminobutanoate. L-Glutamate <=> 4-Aminobutanoate + CO2 (R00261, EC 4.1.1.15). Catalysed by glutamate decarboxylase: RHODO2019_16565.
* L-Glutamate <=> L-Glutamyl-tRNA(Glu). tRNA(Glu) + L-Glutamate + ATP <=> L-Glutamyl-tRNA(Glu) + Diphosphate + AMP (R05578, EC 6.1.1.17). Catalysed by glutamyl-tRNA synthetase: gltX (RHODO2019_04220).
* L-Glutamyl-tRNA(Glu) <=> (S)-4-Amino-5-oxopentanoate. L-Glutamyl-tRNA(Glu) + NADPH + H+ <=> (S)-4-Amino-5-oxopentanoate + tRNA(Glu) + NADP+ (R04109, EC 1.2.1.70). Catalysed by glutamyl-tRNA reductase: RHODO2019_01730.
* (S)-4-Amino-5-oxopentanoate <=> 5-Aminolevulinate. 5-Aminolevulinate <=> (S)-4-Amino-5-oxopentanoate (R02272, EC 5.4.3.8). Catalysed by glutamate-1-semialdehyde 2,1-aminomutase: hemL (RHODO2019_01765).
* 5-Aminolevulinate <=> Porphobilinogen. 2 5-Aminolevulinate <=> Porphobilinogen + 2 H2O (R00036, EC 4.2.1.24). Catalysed by porphobilinogen synthase: hemB (RHODO2019_01745).
* Porphobilinogen <=> Hydroxymethylbilane. 4 Porphobilinogen + H2O <=> Hydroxymethylbilane + 4 Ammonia (R00084, EC 2.5.1.61). Catalysed by hydroxymethylbilane synthase: hemC (RHODO2019_01735).
